Vitamin B6 metabolism in Oscillibacter nov ERR1022407
Subsystem of AGORA2 Oscillibacter nov ERR1022407, a genome-scale metabolic model of Oscillibacter nov ERR1022407, version 2.01. It holds 7 reactions and 6 genes.
Reactions are grouped by the subsystem they have in other AGORA2 strains.

1. Erythrose 4-phosphate dehydrogenase (E4PD), EC 1.2.1.72
   D-Erythrose 4-phosphate + H2O + NAD+ ⇌ 4-Phospho-D-erythronate + 2 H+ + NADH  (cytoplasm)
   Genes: ERR1022407.contigs.RAST.CDS.2809 or ERR1022407.contigs.RAST.CDS.585
   MetaNetX MNXR1822

2. Pyridoxine biosynthesis glutamine amidotransferase (PLPS), EC 2.4.2.-
   Glyceraldehyde 3-phosphate + L-glutamine + D-ribulose 5-phosphate(2-) → L-glutamate + 3 H2O + H+ + phosphate + Pyridoxal 5-phosphate  (cytoplasm)
   MetaNetX MNXR79873

3. O-Phospho-4-hydroxy-L-threonine:2-oxoglutarate aminotransferase (OHPBAT), EC 2.6.1.52
   L-glutamate + 2-Oxo-3-hydroxy-4-phosphobutanoate ⇌ 2-Oxoglutarate + O-Phospho-4-hydroxy-L-threonine  (cytoplasm)
   Genes: ERR1022407.contigs.RAST.CDS.1147
   MetaNetX MNXR32039

4. 4-Hydroxy-L-threonine synthase (4HTHRS), EC 4.2.3.1
   H2O + O-Phospho-4-hydroxy-L-threonine → 4-Hydroxy-L-threonine + phosphate  (cytoplasm)
   Genes: ERR1022407.contigs.RAST.CDS.1778 or ERR1022407.contigs.RAST.CDS.1710
   MetaNetX MNXR239

5. Pyridoxamine Kinase (PYDAMK), EC 2.7.1.35
   ATP + Pyridoxamine → ADP + H+ + Pyridoxamine 5-phosphate  (cytoplasm)
   Genes: ERR1022407.contigs.RAST.CDS.2804
   Rhea 25107; KEGG R02493; MetaNetX MNXR103357

6. Pyridoxal Kinase (PYDXK), EC 2.7.1.35
   ATP + Pyridoxal → ADP + H+ + Pyridoxal 5-phosphate  (cytoplasm)
   Genes: ERR1022407.contigs.RAST.CDS.2804
   Rhea 10227; KEGG R00174; MetaNetX MNXR103361

7. Pyridoxine Kinase (PYDXNK), EC 2.7.1.35
   ATP + Pyridoxine → ADP + H+ + Pyridoxine 5-phosphate  (cytoplasm)
   Genes: ERR1022407.contigs.RAST.CDS.2804
   Rhea 25111; KEGG R01909; MetaNetX MNXR103362